Cardiolipin Biosynthesis CL(i-15:0/a-21:0/i-24:0/25:0) (SMP0371268)

Organism: Homo sapiens
Category: Metabolite Pathway / Metabolic

Reactions among these elements
1. Dihydroxyacetone phosphate + NADH => Glycerol 3-phosphate + NAD; catalysed by Glycerol-3-phosphate dehydrogenase [NAD(+)], cytoplasmic (GPD1)
2. Isopentadecanoyl-CoA + Glycerol 3-phosphate => Coenzyme A + LysoPA(i-15:0/0:0); catalysed by Glycerol-3-phosphate acyltransferase

Proteins
Glycerol-3-phosphate dehydrogenase [NAD(+)], cytoplasmic (GPD1, P21695); 1-Acyl-sn-glycerol-3-phosphate acyltransferase epsilon (AGPAT5, Q9NUQ2); Phosphatidate cytidylyltransferase 2 (CDS2, O95674); CDP-diacylglycerol--glycerol-3-phosphate 3-phosphatidyltransferase, mitochondrial (PGS1, Q32NB8); Phosphatidylglycerophosphatase and protein-tyrosine phosphatase 1 (PTPMT1, Q8WUK0); Cardiolipin synthase (CRLS1, Q9UJA2); Glycerol-3-phosphate acyltransferase

Genes in the diagram
GPAM

Metabolites
Anteisoheneicosanoyl-CoA; CDP-DG(i-15:0/a-21:0); Coenzyme A; Cytidine monophosphate; Cytidine triphosphate; Dihydroxyacetone phosphate; Glycerol 3-phosphate; Hydrogen Ion; Isopentadecanoyl-CoA; LysoPA(i-15:0/0:0); NAD; NADH; PG(16:0/16:0); Phosphate; Pyrophosphate; Water

Description
Cardiolipin (CL) is an important component of the inner mitochondrial membrane where it constitutes about 20% of the total lipid composition. It is essential for the optimal function of numerous enzymes that are involved in mitochondrial energy metabolism (Wikipedia). Cardiolipin biosynthesis occurs mainly in the mitochondria, but there also exists an alternative synthesis route for CDP-diacylglycerol that takes place in the endoplasmic reticulum. This second route may supplement this pathway. All membrane-localized enzymes are coloured dark green in the image. First, dihydroxyacetone phosphate (or glycerone phosphate) from glycolysis is used by the cytosolic enzyme glycerol-3-phosphate dehydrogenase [NAD(+)] to synthesize sn-glycerol 3-phosphate. Second, the mitochondrial outer membrane enzyme glycerol-3-phosphate acyltransferase esterifies an acyl-group to the sn-1 position of sn-glycerol 3-phosphate to form 1-acyl-sn-glycerol 3-phosphate (lysophosphatidic acid or LPA). Third, the enzyme 1-acyl-sn-glycerol-3-phosphate acyltransferase converts LPA into phosphatidic acid (PA or 1,2-diacyl-sn-glycerol 3-phosphate) by esterifying an acyl-group to the sn-2 position of the glycerol backbone. PA is then transferred to the inner mitochondrial membrane to continue cardiolipin synthesis. Fourth, magnesium-dependent phosphatidate cytidylyltransferase catalyzes the conversion of PA into CDP-diacylglycerol. Fifth, CDP-diacylglycerol--glycerol-3-phosphate 3-phosphatidyltransferase synthesizes phosphatidylglycerophosphate (PGP). Sixth, phosphatidylglycerophosphatase and protein-tyrosine phosphatase dephosphorylates PGP to form phosphatidylglycerol (PG). Last, cardiolipin synthase catalyzes the synthesis of cardiolipin by transferring a phosphatidyl group from a second CDP-diacylglycerol to PG. It requires a divalent metal cation cofactor.

References
PMID 16678169, PMID 21173190, PMID 22409430, PMID 16460752, PMID 24549054, PMID 7772607, PMID 14702039, PMID 17974005